Pathway: Biosynthesis of cofactors - Candidatus Nitrosoglobus terrae
KEGG pathway ntt01240
Organism: Candidatus Nitrosoglobus terrae (Prokaryotes > Bacteria > other Gammaproteobacteria > Nitrosoglobus)
The steps and any description are KEGG's general ones. This genome's genes are matched to them by orthology.
Class: Pathway map

## Heme biosynthesis, plants and bacteria, glutamate => heme (module M00121, complete in this genome)
1) L-Glutamate => L-Glutamyl-tRNA(Glu). tRNA(Glu) + L-Glutamate + ATP <=> L-Glutamyl-tRNA(Glu) + Diphosphate + AMP (R05578, EC 6.1.1.17, 6.1.1.24). Catalysed by glutamyl-tRNA synthetase: TAO_1750; nondiscriminating glutamyl-tRNA synthetase: TAO_0841.
2) L-Glutamyl-tRNA(Glu) => (S)-4-Amino-5-oxopentanoate. L-Glutamyl-tRNA(Glu) + NADPH + H+ <=> (S)-4-Amino-5-oxopentanoate + tRNA(Glu) + NADP+ (R04109, EC 1.2.1.70). Catalysed by glutamyl-tRNA reductase: TAO_1809.
3) (S)-4-Amino-5-oxopentanoate => 5-Aminolevulinate. 5-Aminolevulinate <=> (S)-4-Amino-5-oxopentanoate (R02272, EC 5.4.3.8). Catalysed by glutamate-1-semialdehyde 2,1-aminomutase: TAO_0288.
4) 5-Aminolevulinate => Porphobilinogen. 2 5-Aminolevulinate <=> Porphobilinogen + 2 H2O (R00036, EC 4.2.1.24). Catalysed by porphobilinogen synthase: TAO_0397.
5) Porphobilinogen => Hydroxymethylbilane. 4 Porphobilinogen + H2O <=> Hydroxymethylbilane + 4 Ammonia (R00084, EC 2.5.1.61). Catalysed by hydroxymethylbilane synthase: TAO_1817.
6) Hydroxymethylbilane => Uroporphyrinogen III. Hydroxymethylbilane <=> Uroporphyrinogen III + H2O (R03165, EC 4.2.1.75). Catalysed by uroporphyrinogen-III synthase: TAO_1816.
7) Uroporphyrinogen III => Coproporphyrinogen III. Uroporphyrinogen III <=> Coproporphyrinogen III + 4 CO2 (R03197, EC 4.1.1.37). Catalysed by uroporphyrinogen decarboxylase: TAO_1639.
8) Coproporphyrinogen III => Protoporphyrinogen IX. Coproporphyrinogen III + Oxygen <=> Protoporphyrinogen IX + 2 CO2 + 2 H2O (R03220, EC 1.3.3.3). Catalysed by coproporphyrinogen III oxidase: TAO_0374.
9) Protoporphyrinogen IX => Protoporphyrin. Protoporphyrinogen IX + 3 Acceptor <=> Protoporphyrin + 3 Reduced acceptor (R12605, EC 1.3.99.-). Catalysed by protoporphyrinogen IX oxidase: TAO_0346.
10) Protoporphyrin => Heme. Protoporphyrin + Fe2+ <=> Heme + 2 H+ (R00310, EC 4.98.1.1). Catalysed by protoporphyrin/coproporphyrin ferrochelatase: TAO_0464.

## Pimeloyl-ACP biosynthesis, BioC-BioH pathway, malonyl-ACP => pimeloyl-ACP (module M00572, complete in this genome)
1) Malonyl-[acyl-carrier protein] => Malonyl-[acp] methyl ester. S-Adenosyl-L-methionine + Malonyl-[acyl-carrier protein] <=> S-Adenosyl-L-homocysteine + Malonyl-[acp] methyl ester (R09543, EC 2.1.1.197). Catalysed by malonyl-CoA O-methyltransferase: TAO_0604.
2) Malonyl-[acp] methyl ester => 3-Ketoglutaryl-[acp] methyl ester. Malonyl-[acp] methyl ester + Malonyl-[acyl-carrier protein] <=> 3-Ketoglutaryl-[acp] methyl ester + CO2 + Acyl-carrier protein (R10115, EC 2.3.1.179). Catalysed by 3-oxoacyl-[acyl-carrier-protein] synthase II: TAO_1043.
3) 3-Ketoglutaryl-[acp] methyl ester => 3-Hydroxyglutaryl-[acp] methyl ester. 3-Ketoglutaryl-[acp] methyl ester + NADPH + H+ <=> 3-Hydroxyglutaryl-[acp] methyl ester + NADP+ (R10116, EC 1.1.1.100). Catalysed by 3-oxoacyl-[acyl-carrier protein] reductase: TAO_1045.
4) 3-Hydroxyglutaryl-[acp] methyl ester => Enoylglutaryl-[acp] methyl ester. 3-Hydroxyglutaryl-[acp] methyl ester <=> Enoylglutaryl-[acp] methyl ester + H2O (R10117, EC 4.2.1.59). Catalysed by 3-hydroxyacyl-[acyl-carrier-protein] dehydratase: TAO_0721.
5) Enoylglutaryl-[acp] methyl ester => Glutaryl-[acp] methyl ester. Enoylglutaryl-[acp] methyl ester + NADPH + H+ <=> Glutaryl-[acp] methyl ester + NADP+ (R10118, EC 1.3.1.10). Catalysed by enoyl-[acyl-carrier protein] reductase I: TAO_1465.
6) Glutaryl-[acp] methyl ester => 3-Ketopimeloyl-[acp] methyl ester. Glutaryl-[acp] methyl ester + Malonyl-[acyl-carrier protein] <=> 3-Ketopimeloyl-[acp] methyl ester + CO2 + Acyl-carrier protein (R10119, EC 2.3.1.179). Catalysed by 3-oxoacyl-[acyl-carrier-protein] synthase II: TAO_1043.
7) 3-Ketopimeloyl-[acp] methyl ester => 3-Hydroxypimeloyl-[acp] methyl ester. 3-Ketopimeloyl-[acp] methyl ester + NADPH + H+ <=> 3-Hydroxypimeloyl-[acp] methyl ester + NADP+ (R10120, EC 1.1.1.100). Catalysed by 3-oxoacyl-[acyl-carrier protein] reductase: TAO_1045.
8) 3-Hydroxypimeloyl-[acp] methyl ester => Enoylpimeloyl-[acp] methyl ester. 3-Hydroxypimeloyl-[acp] methyl ester <=> Enoylpimeloyl-[acp] methyl ester + H2O (R10121, EC 4.2.1.59). Catalysed by 3-hydroxyacyl-[acyl-carrier-protein] dehydratase: TAO_0721.
9) Enoylpimeloyl-[acp] methyl ester => Pimeloyl-[acyl-carrier protein] methyl ester. Enoylpimeloyl-[acp] methyl ester + NADPH + H+ <=> Pimeloyl-[acyl-carrier protein] methyl ester + NADP+ (R10122, EC 1.3.1.10). Catalysed by enoyl-[acyl-carrier protein] reductase I: TAO_1465.
10) Pimeloyl-[acyl-carrier protein] methyl ester => Pimeloyl-[acyl-carrier protein]. Pimeloyl-[acyl-carrier protein] methyl ester + H2O <=> Pimeloyl-[acyl-carrier protein] + Methanol (R09725, EC 3.1.1.85). Catalysed by pimeloyl-[acyl-carrier protein] methyl ester esterase: TAO_0603.

## Riboflavin biosynthesis, plants and bacteria, GTP => riboflavin/FMN/FAD (module M00125, complete in this genome)
1) GTP => 2,5-Diamino-6-(5-phospho-D-ribosylamino)pyrimidin-4(3H)-one. GTP + 4 H2O <=> Formate + 2,5-Diamino-6-(5-phospho-D-ribosylamino)pyrimidin-4(3H)-one + 2 Orthophosphate (R00425, EC 3.5.4.25). Catalysed by 3,4-dihydroxy 2-butanone 4-phosphate synthase / GTP cyclohydrolase II: TAO_0738.
2) 2,5-Diamino-6-(5-phospho-D-ribosylamino)pyrimidin-4(3H)-one => 5-Amino-6-(5'-phosphoribosylamino)uracil. 2,5-Diamino-6-(5-phospho-D-ribosylamino)pyrimidin-4(3H)-one + H2O <=> 5-Amino-6-(5'-phosphoribosylamino)uracil + Ammonia (R03459, EC 3.5.4.26). Catalysed by diaminohydroxyphosphoribosylaminopyrimidine deaminase / 5-amino-6-(5-phosphoribosylamino)uracil reductase: TAO_0736.
3) 5-Amino-6-(5'-phosphoribosylamino)uracil => 5-Amino-6-(5'-phospho-D-ribitylamino)uracil. 5-Amino-6-(5'-phospho-D-ribitylamino)uracil + NADP+ <=> 5-Amino-6-(5'-phosphoribosylamino)uracil + NADPH + H+ (R03458, EC 1.1.1.193). Catalysed by diaminohydroxyphosphoribosylaminopyrimidine deaminase / 5-amino-6-(5-phosphoribosylamino)uracil reductase: TAO_0736.
4) 5-Amino-6-(5'-phospho-D-ribitylamino)uracil => 5-Amino-6-(1-D-ribitylamino)uracil. 5-Amino-6-(5'-phospho-D-ribitylamino)uracil + H2O <=> 5-Amino-6-(1-D-ribitylamino)uracil + Orthophosphate (R07280, EC 3.1.3.104). Catalysed by FMN hydrolase / 5-amino-6-(5-phospho-D-ribitylamino)uracil phosphatase: TAO_1133.
5) New starting compound: D-Ribulose 5-phosphate => L-3,4-Dihydroxybutan-2-one 4-phosphate. D-Ribulose 5-phosphate <=> L-3,4-Dihydroxybutan-2-one 4-phosphate + Formate (R07281, EC 4.1.99.12). Catalysed by 3,4-dihydroxy 2-butanone 4-phosphate synthase / GTP cyclohydrolase II: TAO_0738.
6) 5-Amino-6-(1-D-ribitylamino)uracil + L-3,4-Dihydroxybutan-2-one 4-phosphate => 6,7-Dimethyl-8-(D-ribityl)lumazine. 5-Amino-6-(1-D-ribitylamino)uracil + L-3,4-Dihydroxybutan-2-one 4-phosphate <=> 6,7-Dimethyl-8-(D-ribityl)lumazine + 2 H2O + Orthophosphate (R04457, EC 2.5.1.78). Catalysed by 6,7-dimethyl-8-ribityllumazine synthase: TAO_0705.
7) 6,7-Dimethyl-8-(D-ribityl)lumazine => Riboflavin. 2 6,7-Dimethyl-8-(D-ribityl)lumazine <=> Riboflavin + 5-Amino-6-(1-D-ribitylamino)uracil (R00066, EC 2.5.1.9). Catalysed by riboflavin synthase: TAO_0737.
8) Riboflavin => FMN. ATP + Riboflavin <=> ADP + FMN (R00549, EC 2.7.1.26). Catalysed by riboflavin kinase / FMN adenylyltransferase: TAO_0730.
9) FMN => FAD. ATP + FMN <=> Diphosphate + FAD (R00161, EC 2.7.7.2). Catalysed by riboflavin kinase / FMN adenylyltransferase: TAO_0730.

## Ubiquinone biosynthesis, prokaryotes, chorismate (+ polyprenyl-PP) => ubiquinol (module M00117, complete in this genome)
1) Chorismate <=> 4-Hydroxybenzoate. 4-Hydroxybenzoate + Pyruvate <=> Chorismate (R01302, EC 4.1.3.40). Catalysed by chorismate lyase / 3-hydroxybenzoate synthase: TAO_1291.
2) 4-Hydroxybenzoate + all-trans-Polyprenyl diphosphate => 4-Hydroxy-3-polyprenylbenzoate. all-trans-Polyprenyl diphosphate + 4-Hydroxybenzoate <=> 4-Hydroxy-3-polyprenylbenzoate + Diphosphate (R05000, EC 2.5.1.39). Catalysed by 4-hydroxybenzoate polyprenyltransferase: TAO_0598.
3) 4-Hydroxy-3-polyprenylbenzoate => 2-Polyprenylphenol. 2-Polyprenylphenol + CO2 <=> 4-Hydroxy-3-polyprenylbenzoate (R04985, EC 4.1.1.98). Catalysed by 4-hydroxy-3-polyprenylbenzoate decarboxylase: TAO_0509; flavin prenyltransferase: TAO_0638.
4) 2-Polyprenylphenol => 2-Polyprenyl-6-hydroxyphenol. 2-Polyprenylphenol + NADPH + H+ + Oxygen <=> 2-Polyprenyl-6-hydroxyphenol + NADP+ + H2O (R08768, EC 1.14.13.240). Catalysed by 2-polyprenylphenol 6-hydroxylase: TAO_0391.
5) 2-Polyprenyl-6-hydroxyphenol => 2-Polyprenyl-6-methoxyphenol. 2-Polyprenyl-6-hydroxyphenol + S-Adenosyl-L-methionine <=> 2-Polyprenyl-6-methoxyphenol + S-Adenosyl-L-homocysteine (R08769, EC 2.1.1.222). Catalysed by 2-polyprenyl-6-hydroxyphenyl methylase / 3-demethylubiquinone-9 3-methyltransferase: TAO_0685.
6) 2-Polyprenyl-6-methoxyphenol => 2-Methoxy-6-all-trans-polyprenyl-1,4-benzoquinol. 2-Polyprenyl-6-methoxyphenol + Oxygen <=> 2-Methoxy-6-all-trans-polyprenyl-1,4-benzoquinol + H2O (R12658, EC 1.14.13.-). Catalysed by 2-octaprenyl-6-methoxyphenol hydroxylase: TAO_0392.
7) 2-Methoxy-6-all-trans-polyprenyl-1,4-benzoquinol => 5-Methoxy-2-methyl-3-(all-trans-polyprenyl)benzene-1,4-diol. S-Adenosyl-L-methionine + 2-Methoxy-6-all-trans-polyprenyl-1,4-benzoquinol <=> S-Adenosyl-L-homocysteine + 5-Methoxy-2-methyl-3-(all-trans-polyprenyl)benzene-1,4-diol (R09737, EC 2.1.1.201). Catalysed by demethylmenaquinone methyltransferase / 2-methoxy-6-polyprenyl-1,4-benzoquinol methylase: TAO_0641.
8) 5-Methoxy-2-methyl-3-(all-trans-polyprenyl)benzene-1,4-diol => 3-Demethylubiquinol. 5-Methoxy-2-methyl-3-(all-trans-polyprenyl)benzene-1,4-diol + Reduced acceptor + Oxygen <=> 3-Demethylubiquinol + Acceptor + H2O (R12067, EC 1.14.99.60). Catalysed by 3-demethoxyubiquinol 3-hydroxylase: TAO_1460.
9) 3-Demethylubiquinol => Ubiquinol. S-Adenosyl-L-methionine + 3-Demethylubiquinol <=> S-Adenosyl-L-homocysteine + Ubiquinol (R12657, EC 2.1.1.64). Catalysed by 2-polyprenyl-6-hydroxyphenyl methylase / 3-demethylubiquinone-9 3-methyltransferase: TAO_0685.

## Siroheme biosynthesis, glutamyl-tRNA => siroheme (module M00846, complete in this genome)
1) L-Glutamyl-tRNA(Glu) => (S)-4-Amino-5-oxopentanoate. Reaction R04109 (TAO_1809), as in step 2 of module M00121.
2) (S)-4-Amino-5-oxopentanoate => 5-Aminolevulinate. Reaction R02272 (TAO_0288), as in step 3 of module M00121.
3) 5-Aminolevulinate => Porphobilinogen. Reaction R00036 (TAO_0397), as in step 4 of module M00121.
4) Porphobilinogen => Hydroxymethylbilane. Reaction R00084 (TAO_1817), as in step 5 of module M00121.
5) Hydroxymethylbilane => Uroporphyrinogen III. Reaction R03165 (TAO_1816), as in step 6 of module M00121.
6) Uroporphyrinogen III => Precorrin 2. 2 S-Adenosyl-L-methionine + Uroporphyrinogen III <=> 2 S-Adenosyl-L-homocysteine + Precorrin 2 (R03194, EC 2.1.1.107). Catalysed by uroporphyrin-III C-methyltransferase / precorrin-2 dehydrogenase / sirohydrochlorin ferrochelatase: TAO_0922; uroporphyrin-III C-methyltransferase: TAO_1815.
7) Precorrin 2 => Sirohydrochlorin. Precorrin 2 + NAD+ <=> Sirohydrochlorin + NADH + H+ (R03947, EC 1.3.1.76). Catalysed by uroporphyrin-III C-methyltransferase / precorrin-2 dehydrogenase / sirohydrochlorin ferrochelatase: TAO_0922.
8) Sirohydrochlorin => Siroheme. Siroheme + 2 H+ <=> Fe2+ + Sirohydrochlorin (R02864, EC 4.99.1.4). Catalysed by uroporphyrin-III C-methyltransferase / precorrin-2 dehydrogenase / sirohydrochlorin ferrochelatase: TAO_0922.

## Pyrimidine ribonucleotide biosynthesis, UMP => UDP/UTP,CDP/CTP (module M00052, complete in this genome)
1) UMP <=> UDP. ATP + UMP <=> ADP + UDP (R00158, EC 2.7.4.22). Catalysed by uridylate kinase: TAO_0713.
2) UDP <=> UTP. ATP + UDP <=> ADP + UTP (R00156, EC 2.7.4.6). Catalysed by nucleoside-diphosphate kinase: TAO_1413.
3) UTP => CTP. ATP + UTP + Ammonia <=> ADP + Orthophosphate + CTP (R00571, EC 6.3.4.2). Catalysed by CTP synthase: TAO_0915. Alternatively: ATP + UTP + L-Glutamine + H2O <=> ADP + Orthophosphate + CTP + L-Glutamate (R00573, EC 6.3.4.2). Catalysed by CTP synthase: TAO_0915.
4) CTP <=> CDP. ATP + CDP <=> ADP + CTP (R00570, EC 2.7.4.6). Catalysed by nucleoside-diphosphate kinase: TAO_1413.

## NAD biosynthesis, aspartate => quinolinate => NAD (module M00115, complete in this genome)
1) L-Aspartate => Iminoaspartate. L-Aspartate + Oxygen <=> Iminoaspartate + Hydrogen peroxide (R00481, EC 1.4.3.16). Catalysed by L-aspartate oxidase: TAO_1489.
2) Iminoaspartate => Quinolinate. Quinolinate + 2 H2O + Orthophosphate <=> Iminoaspartate + Glycerone phosphate (R04292, EC 2.5.1.72). Catalysed by quinolinate synthase: TAO_1738.
3) Quinolinate => Nicotinate D-ribonucleotide. Nicotinate D-ribonucleotide + Diphosphate + CO2 <=> Quinolinate + 5-Phospho-alpha-D-ribose 1-diphosphate (R03348, EC 2.4.2.19). Catalysed by nicotinate-nucleotide pyrophosphorylase (carboxylating): TAO_0923.
4) Nicotinate D-ribonucleotide => Deamino-NAD+. ATP + Nicotinate D-ribonucleotide <=> Diphosphate + Deamino-NAD+ (R03005, EC 2.7.7.18). Catalysed by nicotinate-nucleotide adenylyltransferase: TAO_0534.
5) Deamino-NAD+ => NAD+. ATP + Deamino-NAD+ + L-Glutamine + H2O <=> AMP + Diphosphate + NAD+ + L-Glutamate (R00257, EC 6.3.5.1). Catalysed by NAD+ synthase (glutamine-hydrolysing): TAO_0607.

## Coenzyme A biosynthesis, pantothenate => CoA (module M00120, complete in this genome)
1) Pantothenate => D-4'-Phosphopantothenate. ATP + Pantothenate <=> ADP + D-4'-Phosphopantothenate (R03018, EC 2.7.1.33). Catalysed by type III pantothenate kinase: TAO_0882.
2) D-4'-Phosphopantothenate => (R)-4'-Phosphopantothenoyl-L-cysteine. CTP + D-4'-Phosphopantothenate + L-Cysteine <=> CMP + Diphosphate + (R)-4'-Phosphopantothenoyl-L-cysteine (R04231, EC 6.3.2.5). Catalysed by phosphopantothenoylcysteine decarboxylase / phosphopantothenate---cysteine ligase: TAO_0064.
3) (R)-4'-Phosphopantothenoyl-L-cysteine => Pantetheine 4'-phosphate. (R)-4'-Phosphopantothenoyl-L-cysteine <=> Pantetheine 4'-phosphate + CO2 (R03269, EC 4.1.1.36). Catalysed by phosphopantothenoylcysteine decarboxylase / phosphopantothenate---cysteine ligase: TAO_0064.
4) Pantetheine 4'-phosphate => Dephospho-CoA. ATP + Pantetheine 4'-phosphate <=> Diphosphate + Dephospho-CoA (R03035, EC 2.7.7.3). Catalysed by pantetheine-phosphate adenylyltransferase: TAO_1568.
5) Dephospho-CoA => CoA. ATP + Dephospho-CoA <=> ADP + CoA (R00130, EC 2.7.1.24). Catalysed by dephospho-CoA kinase: TAO_1727.

## Biotin biosynthesis, pimeloyl-ACP/CoA => biotin (module M00123, complete in this genome)
1) Pimeloyl-[acyl-carrier protein] => 8-Amino-7-oxononanoate. Pimeloyl-[acyl-carrier protein] + L-Alanine <=> 8-Amino-7-oxononanoate + Acyl-carrier protein + CO2 (R10124, EC 2.3.1.47). Catalysed by 8-amino-7-oxononanoate synthase: TAO_0602.
2) New starting compound: Pimeloyl-CoA => 8-Amino-7-oxononanoate. Pimeloyl-CoA + L-Alanine <=> 8-Amino-7-oxononanoate + CoA + CO2 (R03210, EC 2.3.1.47). Catalysed by 8-amino-7-oxononanoate synthase: TAO_0602.
3) 8-Amino-7-oxononanoate => 7,8-Diaminononanoate. S-Adenosyl-L-methionine + 8-Amino-7-oxononanoate <=> S-Adenosyl-4-methylthio-2-oxobutanoate + 7,8-Diaminononanoate (R03231, EC 2.6.1.62). Catalysed by adenosylmethionine---8-amino-7-oxononanoate aminotransferase: TAO_1590.
4) 7,8-Diaminononanoate => Dethiobiotin. ATP + 7,8-Diaminononanoate + CO2 <=> ADP + Orthophosphate + Dethiobiotin (R03182, EC 6.3.3.3). Catalysed by dethiobiotin synthetase: TAO_0605.
5) Dethiobiotin => Biotin. Dethiobiotin + Sulfur donor + 2 S-Adenosyl-L-methionine + 2 e- + 2 H+ <=> Biotin + 2 L-Methionine + 2 5'-Deoxyadenosine (R01078, EC 2.8.1.6). Catalysed by biotin synthase: TAO_0601.

## Adenine ribonucleotide biosynthesis, IMP => ADP,ATP (module M00049, complete in this genome)
1) IMP => N6-(1,2-Dicarboxyethyl)-AMP. GTP + IMP + L-Aspartate <=> GDP + Orthophosphate + N6-(1,2-Dicarboxyethyl)-AMP (R01135, EC 6.3.4.4). Catalysed by adenylosuccinate synthase: TAO_1671.
2) N6-(1,2-Dicarboxyethyl)-AMP => AMP. N6-(1,2-Dicarboxyethyl)-AMP <=> Fumarate + AMP (R01083, EC 4.3.2.2). Catalysed by adenylosuccinate lyase: TAO_1271.
3) AMP => ADP. ATP + AMP <=> 2 ADP (R00127, EC 2.7.4.3). Catalysed by adenylate kinase: TAO_0242.
4) ADP => ATP. ATP + NDP <=> ADP + Nucleoside triphosphate (R00331, EC 2.7.4.6). Catalysed by nucleoside-diphosphate kinase: TAO_1413.

## Lipoic acid biosynthesis, plants and bacteria, octanoyl-ACP => dihydrolipoyl-E2/H (module M00881, complete in this genome)
1) Octanoyl-[acp] => [Lipoyl-carrier protein E2]-N6-octanoyl-L-lysine. Octanoyl-[acp] + Lipoyl-carrier protein E2 <=> [Lipoyl-carrier protein E2]-N6-octanoyl-L-lysine + Acyl-carrier protein (R12427, EC 2.3.1.181). Catalysed by lipoyl(octanoyl) transferase: TAO_0562.
2) [Lipoyl-carrier protein E2]-N6-octanoyl-L-lysine => Enzyme N6-(dihydrolipoyl)lysine. [Lipoyl-carrier protein E2]-N6-octanoyl-L-lysine + [Fe-S] cluster scaffold protein carrying a [4Fe-4S]2+ cluster + 2 S-Adenosyl-L-methionine + 2 Reduced [2Fe-2S] ferredoxin + 8 H+ <=> Enzyme N6-(dihydrolipoyl)lysine + [Fe-S] cluster scaffold protein + 2 Hydrogen sulfide + 4 Fe2+ + 2 L-Methionine + 2 5'-Deoxyadenosine + 2 Oxidized [2Fe-2S] ferredoxin (R12423, EC 2.8.1.8). Catalysed by lipoyl synthase: TAO_0563.
3) From the substrate of step 1: Octanoyl-[acp] => [Glycine cleavage system H]-N6-octanoyl-L-lysine. Octanoyl-[acp] + Glycine cleavage system H <=> [Glycine cleavage system H]-N6-octanoyl-L-lysine + Acyl-carrier protein (R12428, EC 2.3.1.181). Catalysed by lipoyl(octanoyl) transferase: TAO_0562.
4) [Glycine cleavage system H]-N6-octanoyl-L-lysine => Dihydrolipoylprotein. [Glycine cleavage system H]-N6-octanoyl-L-lysine + [Fe-S] cluster scaffold protein carrying a [4Fe-4S]2+ cluster + 2 S-Adenosyl-L-methionine + 2 Reduced [2Fe-2S] ferredoxin + 8 H+ <=> Dihydrolipoylprotein + [Fe-S] cluster scaffold protein + 2 Hydrogen sulfide + 4 Fe2+ + 2 L-Methionine + 2 5'-Deoxyadenosine + 2 Oxidized [2Fe-2S] ferredoxin (R12424, EC 2.8.1.8). Catalysed by lipoyl synthase: TAO_0563.

## Tetrahydrofolate biosynthesis, mediated by ribA and trpF, GTP => THF (module M00840, partly present)
1) GTP => 2,5-Diamino-6-(5-phospho-D-ribosylamino)pyrimidin-4(3H)-one. Reaction R00425 (TAO_0738), as in step 1 of module M00125.
2) 2,5-Diamino-6-(5-phospho-D-ribosylamino)pyrimidin-4(3H)-one => Dihydroneopterin phosphate. Reaction R11072. No gene is listed for this step.
3) Dihydroneopterin phosphate => 7,8-Dihydroneopterin. Reaction R04621. No gene is listed for this step.
4) 7,8-Dihydroneopterin => 6-(Hydroxymethyl)-7,8-dihydropterin. 7,8-Dihydroneopterin <=> Glycolaldehyde + 6-(Hydroxymethyl)-7,8-dihydropterin (R03504, EC 4.1.2.25). Catalysed by 7,8-dihydroneopterin aldolase/epimerase/oxygenase: TAO_0024.
5) 6-(Hydroxymethyl)-7,8-dihydropterin => 6-Hydroxymethyl-7,8-dihydropterin diphosphate. ATP + 6-(Hydroxymethyl)-7,8-dihydropterin <=> AMP + 6-Hydroxymethyl-7,8-dihydropterin diphosphate (R03503, EC 2.7.6.3). Catalysed by 2-amino-4-hydroxy-6-hydroxymethyldihydropteridine diphosphokinase: TAO_0023, TAO_0468.
6) From the product of step 4: 6-(Hydroxymethyl)-7,8-dihydropterin => Dihydropteroate. 6-(Hydroxymethyl)-7,8-dihydropterin + 4-Aminobenzoate <=> Dihydropteroate + H2O (R03066, EC 2.5.1.15). Catalysed by dihydropteroate synthase: TAO_0403.
7) From the product of step 5: 6-Hydroxymethyl-7,8-dihydropterin diphosphate => Dihydropteroate. 6-Hydroxymethyl-7,8-dihydropterin diphosphate + 4-Aminobenzoate <=> Diphosphate + Dihydropteroate (R03067, EC 2.5.1.15). Catalysed by dihydropteroate synthase: TAO_0403.
8) Dihydropteroate => Dihydrofolate. ATP + Dihydropteroate + L-Glutamate <=> ADP + Orthophosphate + Dihydrofolate (R02237, EC 6.3.2.12, 6.3.2.17). Catalysed by dihydrofolate synthase / folylpolyglutamate synthase: TAO_1372.
9) Dihydrofolate <=> Tetrahydrofolate. Tetrahydrofolate + NAD+ <=> Dihydrofolate + NADH + H+ (R00936, EC 1.5.1.3). Catalysed by dihydrofolate reductase: TAO_1781. Alternatively: Tetrahydrofolate + NADP+ <=> Dihydrofolate + NADPH + H+ (R00939, EC 1.5.1.3). Catalysed by dihydrofolate reductase: TAO_1781.

## De novo pyrimidine biosynthesis, glutamine (+ PRPP) => UMP (module M00051, partly present)
1) L-Glutamine => Carbamoyl phosphate. 2 ATP + L-Glutamine + HCO3- + H2O <=> 2 ADP + Orthophosphate + L-Glutamate + Carbamoyl phosphate (R00575, EC 6.3.5.5). Catalysed by carbamoyl-phosphate synthase large subunit: TAO_0399; carbamoyl-phosphate synthase small subunit: TAO_0398.
2) Carbamoyl phosphate => N-Carbamoyl-L-aspartate. Carbamoyl phosphate + L-Aspartate <=> Orthophosphate + N-Carbamoyl-L-aspartate (R01397, EC 2.1.3.2). Catalysed by aspartate carbamoyltransferase catalytic subunit: TAO_0143.
3) N-Carbamoyl-L-aspartate => (S)-Dihydroorotate. (S)-Dihydroorotate + H2O <=> N-Carbamoyl-L-aspartate (R01993, EC 3.5.2.3). Catalysed by dihydroorotase: TAO_0142, TAO_1531.
4) (S)-Dihydroorotate => Orotate. (S)-Dihydroorotate + NAD+ <=> Orotate + H+ + NADH (R01869, EC 1.3.1.14). Catalysed by dihydroorotate dehydrogenase electron transfer subunit: TAO_0141; dihydroorotate dehydrogenase (NAD+) catalytic subunit: TAO_0376.
5) Orotate + 5-Phospho-alpha-D-ribose 1-diphosphate => Orotidine 5'-phosphate. Orotidine 5'-phosphate + Diphosphate <=> Orotate + 5-Phospho-alpha-D-ribose 1-diphosphate (R01870, EC 2.4.2.10). Catalysed by orotate phosphoribosyltransferase: TAO_0069.
6) Orotidine 5'-phosphate => UMP. Orotidine 5'-phosphate <=> UMP + CO2 (R00965, EC 4.1.1.23). Catalysed by orotidine-5'-phosphate decarboxylase: TAO_0632.

## Thiamine biosynthesis, prokaryotes, AIR (+ DXP/glycine) => TMP/TPP (module M00895, partly present)
1) Sulfur-carrier protein => Adenylyl-[sulfur-carrier protein]. Reaction R07459. No gene is listed for this step.
2) Adenylyl-[sulfur-carrier protein] => Thiocarboxy-[sulfur-carrier protein]. Reaction R07461. No gene is listed for this step.
3) New starting compound: Glycine => Iminoglycine. Glycine + Oxygen <=> Iminoglycine + Hydrogen peroxide (R07463, EC 1.4.3.19). Catalysed by glycine oxidase: TAO_0825.
4) 1-Deoxy-D-xylulose 5-phosphate + Iminoglycine + Thiocarboxy-[sulfur-carrier protein] => 2-[(2R,5Z)-2-Carboxy-4-methylthiazol-5(2H)-ylidene]ethyl phosphate. 1-Deoxy-D-xylulose 5-phosphate + Iminoglycine + Thiocarboxy-[sulfur-carrier protein] <=> 2-[(2R,5Z)-2-Carboxy-4-methylthiazol-5(2H)-ylidene]ethyl phosphate + Sulfur-carrier protein + 2 H2O (R10247, EC 2.8.1.10). Catalysed by thiazole synthase: TAO_1025.
5) 2-[(2R,5Z)-2-Carboxy-4-methylthiazol-5(2H)-ylidene]ethyl phosphate => 2-(2-Carboxy-4-methylthiazol-5-yl)ethyl phosphate. Reaction R09977. No gene is listed for this step.
6) New starting compound: Aminoimidazole ribotide => 4-Amino-2-methyl-5-(phosphooxymethyl)pyrimidine. Aminoimidazole ribotide + S-Adenosyl-L-methionine <=> 4-Amino-2-methyl-5-(phosphooxymethyl)pyrimidine + 5'-Deoxyadenosine + L-Methionine + Formate + CO (R03472, EC 4.1.99.17). Catalysed by phosphomethylpyrimidine synthase: TAO_0370.
7) 4-Amino-2-methyl-5-(phosphooxymethyl)pyrimidine => 4-Amino-5-hydroxymethyl-2-methylpyrimidine diphosphate. ATP + 4-Amino-2-methyl-5-(phosphooxymethyl)pyrimidine <=> ADP + 4-Amino-5-hydroxymethyl-2-methylpyrimidine diphosphate (R04509, EC 2.7.4.7). Catalysed by hydroxymethylpyrimidine/phosphomethylpyrimidine kinase: TAO_0938.
8) 4-Amino-5-hydroxymethyl-2-methylpyrimidine diphosphate + 2-(2-Carboxy-4-methylthiazol-5-yl)ethyl phosphate => Thiamin monophosphate. 4-Amino-5-hydroxymethyl-2-methylpyrimidine diphosphate + 2-(2-Carboxy-4-methylthiazol-5-yl)ethyl phosphate <=> Thiamin monophosphate + Diphosphate + CO2 (R10712, EC 2.5.1.3). Catalysed by thiamine-phosphate pyrophosphorylase: TAO_0306.
9) Thiamin monophosphate => Thiamin diphosphate. ATP + Thiamin monophosphate <=> ADP + Thiamin diphosphate (R00617, EC 2.7.4.16). Catalysed by thiamine-monophosphate kinase: TAO_0707.

## Pantothenate biosynthesis, valine/L-aspartate => pantothenate (module M00119, partly present)
1) L-Valine <=> 3-Methyl-2-oxobutanoic acid. L-Valine + 2-Oxoglutarate <=> 3-Methyl-2-oxobutanoic acid + L-Glutamate (R01214, EC 2.6.1.42). Catalysed by branched-chain amino acid aminotransferase: TAO_0092.
2) 3-Methyl-2-oxobutanoic acid => 2-Dehydropantoate. 5,10-Methylenetetrahydrofolate + 3-Methyl-2-oxobutanoic acid + H2O <=> Tetrahydrofolate + 2-Dehydropantoate (R01226, EC 2.1.2.11). Catalysed by 3-methyl-2-oxobutanoate hydroxymethyltransferase: TAO_0469.
3) 2-Dehydropantoate => (R)-Pantoate. Reaction R02472. No gene is listed for this step.
4) New starting compound: L-Aspartate => beta-Alanine. L-Aspartate <=> beta-Alanine + CO2 (R00489, EC 4.1.1.11). Catalysed by aspartate 1-decarboxylase: TAO_0471.
5) (R)-Pantoate + beta-Alanine => Pantothenate. ATP + (R)-Pantoate + beta-Alanine <=> AMP + Diphosphate + Pantothenate (R02473, EC 6.3.2.1). Catalysed by pantoate--beta-alanine ligase: TAO_0470.

## Pyridoxal phosphate biosynthesis, erythrose-4P => pyridoxal-P (module M00124, partly present)
1) D-Erythrose 4-phosphate <=> 4-Phospho-D-erythronate. Reaction R01825. No gene is listed for this step.
2) 4-Phospho-D-erythronate <=> 2-Oxo-3-hydroxy-4-phosphobutanoate. Reaction R04210. No gene is listed for this step.
3) 2-Oxo-3-hydroxy-4-phosphobutanoate <=> O-Phospho-4-hydroxy-L-threonine. O-Phospho-4-hydroxy-L-threonine + 2-Oxoglutarate <=> 2-Oxo-3-hydroxy-4-phosphobutanoate + L-Glutamate (R05085, EC 2.6.1.52). Catalysed by phosphoserine aminotransferase: TAO_0864.
4) O-Phospho-4-hydroxy-L-threonine => 2-Amino-3-oxo-4-phosphonooxybutyrate. O-Phospho-4-hydroxy-L-threonine + NAD+ <=> 2-Amino-3-oxo-4-phosphonooxybutyrate + NADH + H+ (R05681, EC 1.1.1.262). Catalysed by 4-hydroxythreonine-4-phosphate dehydrogenase: TAO_1367.
5) 2-Amino-3-oxo-4-phosphonooxybutyrate => 3-Amino-2-oxopropyl phosphate. 2-Amino-3-oxo-4-phosphonooxybutyrate <=> 3-Amino-2-oxopropyl phosphate + CO2 (R07406, EC 1.1.1.262). Catalysed by 4-hydroxythreonine-4-phosphate dehydrogenase: TAO_1367.
6) 3-Amino-2-oxopropyl phosphate => Pyridoxine phosphate. 3-Amino-2-oxopropyl phosphate + 1-Deoxy-D-xylulose 5-phosphate <=> Pyridoxine phosphate + Orthophosphate + 2 H2O (R05838, EC 2.6.99.2). Catalysed by pyridoxine 5-phosphate synthase: TAO_0702.
7) Pyridoxine phosphate => Pyridoxal phosphate. Reaction R00278. No gene is listed for this step.

## Methanofuran biosynthesis (module M00935, partly present)
1) D-Glyceraldehyde 3-phosphate => (5-Formylfuran-3-yl)methyl phosphate. (5-Formylfuran-3-yl)methyl phosphate + Orthophosphate + 2 H2O <=> 2 D-Glyceraldehyde 3-phosphate (R10935, EC 4.2.3.153). Catalysed by (5-formylfuran-3-yl)methyl phosphate synthase: TAO_0004.
2) (5-Formylfuran-3-yl)methyl phosphate => [5-(Aminomethyl)furan-3-yl]methyl phosphate. Reaction R11038. No gene is listed for this step.
3) [5-(Aminomethyl)furan-3-yl]methyl phosphate => [5-(Aminomethyl)furan-3-yl]methyl diphosphate. [5-(Aminomethyl)furan-3-yl]methyl phosphate + ATP <=> [5-(Aminomethyl)furan-3-yl]methyl diphosphate + ADP (R11039, EC 2.7.4.31). Catalysed by 5-(aminomethyl)-3-furanmethanol phosphate kinase: TAO_1762.
4) New starting compound: L-Tyrosine => Tyramine. Reaction R00736. No gene is listed for this step.
5) Tyramine => gamma-Glutamyltyramine. ATP + Tyramine + L-Glutamate <=> ADP + Orthophosphate + gamma-Glutamyltyramine (R10902, EC 6.3.4.24). Catalysed by tyramine---L-glutamate ligase: TAO_1759.
6) [5-(Aminomethyl)furan-3-yl]methyl diphosphate + gamma-Glutamyltyramine => (4-{4-[2-(gamma-L-Glutamylamino)ethyl]phenoxymethyl}furan-2-yl)methanamine. [5-(Aminomethyl)furan-3-yl]methyl diphosphate + gamma-Glutamyltyramine <=> (4-{4-[2-(gamma-L-Glutamylamino)ethyl]phenoxymethyl}furan-2-yl)methanamine + Diphosphate (R11040, EC 2.5.1.131). Catalysed by (4-(4-[2-(gamma-L-glutamylamino)ethyl]phenoxymethyl)furan-2-yl)methanamine synthase: TAO_1760.

## C1-unit interconversion, prokaryotes (module M00140, partly present)
1) Tetrahydrofolate => 5,10-Methylenetetrahydrofolate. 5,10-Methylenetetrahydrofolate + Glycine + H2O <=> Tetrahydrofolate + L-Serine (R00945, EC 2.1.2.1). Catalysed by glycine hydroxymethyltransferase: TAO_0735.
2) 5,10-Methylenetetrahydrofolate <=> 5,10-Methenyltetrahydrofolate. 5,10-Methylenetetrahydrofolate + NADP+ <=> 5,10-Methenyltetrahydrofolate + NADPH (R01220, EC 1.5.1.5). Catalysed by methylenetetrahydrofolate dehydrogenase (NADP+) / methenyltetrahydrofolate cyclohydrolase: TAO_0843.
3) 5,10-Methenyltetrahydrofolate <=> 10-Formyltetrahydrofolate. 5,10-Methenyltetrahydrofolate + H2O <=> 10-Formyltetrahydrofolate + H+ (R01655, EC 3.5.4.9). Catalysed by methylenetetrahydrofolate dehydrogenase (NADP+) / methenyltetrahydrofolate cyclohydrolase: TAO_0843.
4) 10-Formyltetrahydrofolate => Tetrahydrofolate. Reaction R00943. No gene is listed for this step.

## Further reactions
Demethylmenaquinol => Menaquinol. Demethylmenaquinol + S-Adenosyl-L-methionine <=> Menaquinol + S-Adenosyl-L-homocysteine (R09736, EC 2.1.1.163). Catalysed by demethylmenaquinone methyltransferase / 2-methoxy-6-polyprenyl-1,4-benzoquinol methylase: TAO_0641.
Coproporphyrin III => Fe-coproporphyrin III. Fe-coproporphyrin III + 2 H+ <=> Coproporphyrin III + Fe2+ (R11329, EC 4.99.1.9). Catalysed by protoporphyrin/coproporphyrin ferrochelatase: TAO_0464.
D-Glucose 1-phosphate => UDP-glucose. UTP + D-Glucose 1-phosphate <=> Diphosphate + UDP-glucose (R00289, EC 2.7.7.9). Catalysed by UTP--glucose-1-phosphate uridylyltransferase: TAO_0695.
UDP-glucose => UDP-glucuronate. UDP-glucose + H2O + 2 NAD+ <=> UDP-glucuronate + 2 NADH + 2 H+ (R00286, EC 1.1.1.22). Catalysed by UDPglucose 6-dehydrogenase: TAO_1586.
D-Glucuronate => L-Gulonate. L-Gulonate + NADP+ <=> D-Glucuronate + NADPH + H+ (R01481, EC 1.1.1.2). Catalysed by alcohol dehydrogenase (NADP+): TAO_0889.
8-Amino-7-(carboxyamino)nonanoate => Dethiobiotin. 8-Amino-7-(carboxyamino)nonanoate + ATP <=> Dethiobiotin + ADP + Orthophosphate (R12934, EC 6.3.3.3). Catalysed by dethiobiotin synthetase: TAO_0605.
L-Glutamate => gamma-L-Glutamyl-L-cysteine. ATP + L-Glutamate + L-Cysteine <=> ADP + Orthophosphate + gamma-L-Glutamyl-L-cysteine (R00894, EC 6.3.2.2). Catalysed by glutamate---cysteine ligase: TAO_0967.
Chorismate => 4-Amino-4-deoxychorismate. Chorismate + L-Glutamine <=> 4-Amino-4-deoxychorismate + L-Glutamate (R01716, EC 2.6.1.85). Catalysed by para-aminobenzoate synthetase component I: TAO_1761.
4-Amino-4-deoxychorismate => 4-Aminobenzoate. 4-Amino-4-deoxychorismate <=> 4-Aminobenzoate + Pyruvate (R05553, EC 4.1.3.38). Catalysed by 4-amino-4-deoxychorismate lyase: TAO_1042.
Phylloquinone => Phylloquinol. Phylloquinone + NADH + H+ <=> Phylloquinol + NAD+ (R03816, EC 1.6.5.2). Catalysed by NAD(P)H dehydrogenase (quinone): TAO_0880.
Heme => Heme O. Heme + H2O + trans,trans-Farnesyl diphosphate <=> Heme O + Diphosphate (R07411, EC 2.5.1.141). Catalysed by heme o synthase: TAO_0054.
Heme O => Heme A. Heme O + H2O + 2 Acceptor <=> Heme A + 2 Reduced acceptor (R07412, EC 1.17.99.9). Catalysed by heme a synthase: TAO_0053.
GTP => 7,8-Dihydroneopterin 3'-triphosphate. GTP + H2O <=> 7,8-Dihydroneopterin 3'-triphosphate + Formate (R00424, EC 3.5.4.16). Catalysed by GTP cyclohydrolase IA: TAO_0936; GTP cyclohydrolase IB: TAO_0726.
7,8-Dihydroneopterin 3'-triphosphate => 6-Pyruvoyltetrahydropterin. 7,8-Dihydroneopterin 3'-triphosphate <=> 6-Pyruvoyltetrahydropterin + Triphosphate (R04286, EC 4.2.3.12). Catalysed by 6-pyruvoyltetrahydropterin/6-carboxytetrahydropterin synthase: TAO_0727.
4-Methyl-5-(2-phosphooxyethyl)thiazole + 4-Amino-5-hydroxymethyl-2-methylpyrimidine diphosphate => Thiamin monophosphate. 4-Amino-5-hydroxymethyl-2-methylpyrimidine diphosphate + 4-Methyl-5-(2-phosphooxyethyl)thiazole <=> Diphosphate + Thiamin monophosphate (R03223, EC 2.5.1.3). Catalysed by thiamine-phosphate pyrophosphorylase: TAO_0306.
Menaquinone => Menaquinol. Menaquinone + H+ + NADH <=> Menaquinol + NAD+ (R02964, EC 1.6.5.2). Catalysed by NAD(P)H dehydrogenase (quinone): TAO_0880.
NAD+ => NADP+. ATP + NAD+ <=> ADP + NADP+ (R00104, EC 2.7.1.23). Catalysed by NAD+ kinase: TAO_1434.
Dihydrofolate <=> Folate. Dihydrofolate + NAD+ <=> Folate + NADH + H+ (R02235, EC 1.5.1.3). Catalysed by dihydrofolate reductase: TAO_1781.
Folate => Tetrahydrofolate. Tetrahydrofolate + 2 NAD+ <=> Folate + 2 NADH + 2 H+ (R00937, EC 1.5.1.3). Catalysed by dihydrofolate reductase: TAO_1781.
Tetrahydrofolate <=> THF-L-glutamate. ATP + Tetrahydrofolate + L-Glutamate <=> ADP + Orthophosphate + THF-L-glutamate (R00942, EC 6.3.2.17). Catalysed by dihydrofolate synthase / folylpolyglutamate synthase: TAO_1372.
Folate => Tetrahydrofolate. Tetrahydrofolate + 2 NADP+ <=> Folate + 2 NADPH + 2 H+ (R00940, EC 1.5.1.3). Catalysed by dihydrofolate reductase: TAO_1781.
Dihydrofolate <=> Folate. Dihydrofolate + NADP+ <=> Folate + NADPH + H+ (R02236, EC 1.5.1.3). Catalysed by dihydrofolate reductase: TAO_1781.
UDP-glucuronate <=> UDP-D-galacturonate (R01385, EC 5.1.3.6). Catalysed by UDP-glucuronate 4-epimerase: TAO_0554.
4-Amino-5-hydroxymethyl-2-methylpyrimidine => 4-Amino-2-methyl-5-(phosphooxymethyl)pyrimidine. ATP + 4-Amino-5-hydroxymethyl-2-methylpyrimidine <=> ADP + 4-Amino-2-methyl-5-(phosphooxymethyl)pyrimidine (R03471, EC 2.7.1.49). Catalysed by hydroxymethylpyrimidine/phosphomethylpyrimidine kinase: TAO_0938.
Enzyme N6-(dihydrolipoyl)lysine <=> Enzyme N6-(lipoyl)lysine. Enzyme N6-(dihydrolipoyl)lysine + NAD+ <=> Enzyme N6-(lipoyl)lysine + NADH + H+ (R07618, EC 1.8.1.4). Catalysed by dihydrolipoyl dehydrogenase: TAO_1275, TAO_1319.
L-Methionine => S-Adenosyl-L-methionine. Orthophosphate + Diphosphate + S-Adenosyl-L-methionine <=> ATP + L-Methionine + H2O (R00177, EC 2.5.1.6). Catalysed by S-adenosylmethionine synthetase: TAO_0516.
5,6,7,8-Tetrahydromethanopterin => Tetrahydrosarcinapterin. ATP + 5,6,7,8-Tetrahydromethanopterin + L-Glutamate <=> ADP + Orthophosphate + Tetrahydrosarcinapterin (R09594, EC 6.3.2.33). Catalysed by tetrahydromethanopterin:alpha-L-glutamate ligase: TAO_1754.
L-Cysteine => [Enzyme]-S-sulfanylcysteine. [Enzyme]-cysteine + L-Cysteine <=> [Enzyme]-S-sulfanylcysteine + L-Alanine (R07460, EC 2.8.1.7). Catalysed by cysteine desulfurase: TAO_1005.
7,8-Dihydrobiopterin => Tetrahydrobiopterin. Tetrahydrobiopterin + NADP+ <=> 7,8-Dihydrobiopterin + NADPH + H+ (R11765, EC 1.5.1.3). Catalysed by dihydrofolate reductase: TAO_1781.
THF-polyglutamate <=> THF-polyglutamate. ATP + THF-polyglutamate(n) + L-Glutamate <=> ADP + Orthophosphate + THF-polyglutamate(n+1) (R04241, EC 6.3.2.17). Catalysed by dihydrofolate synthase / folylpolyglutamate synthase: TAO_1372.

## Modules complete in this genome
Riboflavin biosynthesis, plants and bacteria, GTP => riboflavin/FMN/FAD (M00125)
Adenine ribonucleotide biosynthesis, IMP => ADP,ATP (M00049)
Pyrimidine ribonucleotide biosynthesis, UMP => UDP/UTP,CDP/CTP (M00052)
NAD biosynthesis, aspartate => quinolinate => NAD (M00115)
Ubiquinone biosynthesis, prokaryotes, chorismate (+ polyprenyl-PP) => ubiquinol (M00117)
Coenzyme A biosynthesis, pantothenate => CoA (M00120)
Heme biosynthesis, plants and bacteria, glutamate => heme (M00121)
Biotin biosynthesis, pimeloyl-ACP/CoA => biotin (M00123)
Pimeloyl-ACP biosynthesis, BioC-BioH pathway, malonyl-ACP => pimeloyl-ACP (M00572)
Siroheme biosynthesis, glutamyl-tRNA => siroheme (M00846)
Lipoic acid biosynthesis, plants and bacteria, octanoyl-ACP => dihydrolipoyl-E2/H (M00881)
